bin10.fa_assembly.RAST.mdl (vicru93/Community-scale-metabolic-modelling-in-AD): Butanoate metabolism
Organism: an organism or community that the file does not name
3 reactions and 14 genes.
The model file names no subsystems; reactions are grouped by the subsystem or pathway that their identifiers have in BiGG, VMH, KEGG or MetaCyc, so a group may be only a fragment of its pathway.

1. rxn02527, EC 1.1.1.-
   NADH + H+ + Butanal -> NAD + n-Butanol  (cytosol)
   Genes: bin10.fa_assembly.RAST.CDS.488_mRNA and bin10.fa_assembly.RAST.CDS.488

2. Acetoacetate:CoA ligase (AMP-forming), EC 6.2.1.16
   ATP + CoA + Acetoacetate -> PPi + AMP + H+ + Acetoacetyl-CoA  (cytosol)
   Genes: bin10.fa_assembly.RAST.CDS.1306_mRNA and bin10.fa_assembly.RAST.CDS.2294_mRNA and bin10.fa_assembly.RAST.CDS.1604_mRNA and bin10.fa_assembly.RAST.CDS.2372_mRNA and bin10.fa_assembly.RAST.CDS.2372 and bin10.fa_assembly.RAST.CDS.1306 and bin10.fa_assembly.RAST.CDS.2294 and bin10.fa_assembly.RAST.CDS.2071_mRNA and bin10.fa_assembly.RAST.CDS.1604 and bin10.fa_assembly.RAST.CDS.2071

3. (S)-2-Hydroxy-2-methyl-3-oxobutanoate carboxy-lyase, EC 4.1.1.5
   H+ + (2S)-2-hydroxy-2-methyl-3-oxobutanoate -> CO2 + (-)-acetoin  (cytosol)
   Genes: bin10.fa_assembly.RAST.CDS.226 and bin10.fa_assembly.RAST.CDS.226_mRNA

Genes: bin10.fa_assembly.RAST.CDS.488_mRNA, bin10.fa_assembly.RAST.CDS.488, bin10.fa_assembly.RAST.CDS.1306_mRNA, bin10.fa_assembly.RAST.CDS.2294_mRNA, bin10.fa_assembly.RAST.CDS.1604_mRNA, bin10.fa_assembly.RAST.CDS.2372_mRNA, bin10.fa_assembly.RAST.CDS.2372, bin10.fa_assembly.RAST.CDS.1306, bin10.fa_assembly.RAST.CDS.2294, bin10.fa_assembly.RAST.CDS.2071_mRNA, bin10.fa_assembly.RAST.CDS.1604, bin10.fa_assembly.RAST.CDS.2071, bin10.fa_assembly.RAST.CDS.226, bin10.fa_assembly.RAST.CDS.226_mRNA